el1_transposed_filled_constrained (YahyaFarooqi/AntiGEM): Cell Envelope Biosynthesis
Organism: Bacillus subtilis subsp. subtilis str. 168
17 reactions and 18 genes.
The model file names no subsystems; reactions are grouped by the subsystem or pathway that their identifiers have in BiGG, VMH, KEGG or MetaCyc, so a group may be only a fragment of its pathway.

reaction | equation | compartment | EC | gene rule | PMID
D-alanine-D-alanine ligase (reversible) | 2 D-Alanine + ATP <-> ADP + D-Alanyl-D-alanine + H+ + Phosphate | cytosol | 6.3.2.4 | ddlA | -
UDP-N-acetylmuramoyl-L-alanyl-D-glutamyl-meso-2,6-diaminopimeloyl-D-alanyl-D-alanine synthetase | D-Alanyl-D-alanine + ATP + UDP-N-acetylmuramoyl-L-alanyl-D-gamma-glutamyl-meso-2,6-diaminopimelate -> ADP + H+ + Phosphate + UDP-N-acetylmuramoyl-L-alanyl-D-glutamyl-meso-2,6-diaminopimeloyl-D-alanyl-D-alanine | cytosol | 6.3.2.10 | murF | -
Phospho-N-acetylmuramoyl-pentapeptide-transferase (meso-2,6-diaminopimelate) | Undecaprenyl phosphate + UDP-N-acetylmuramoyl-L-alanyl-D-glutamyl-meso-2,6-diaminopimeloyl-D-alanyl-D-alanine -> Undecaprenyl-diphospho-N-acetylmuramoyl-L-alanyl-D-glutamyl-meso-2,6-diaminopimeloyl-D-alanyl-D-alanine + UMP | cytosol | 2.7.8.13 | mraY | -
UDP-N-acetylglucosamine-N-acetylmuramyl-(pentapeptide)pyrophosphoryl-undecaprenol N-acetylglucosamine transferase | UDP-N-acetyl-D-glucosamine + Undecaprenyl-diphospho-N-acetylmuramoyl-L-alanyl-D-glutamyl-meso-2,6-diaminopimeloyl-D-alanyl-D-alanine -> H+ + Undecaprenyl-diphospho-N-acetylmuramoyl-(N-acetylglucosamine)-L-ala-D-glu-meso-2,6-diaminopimeloyl-D-ala-D-ala + UDP | cytosol | 2.4.1.227 | murG | -
Glucosamine-1-phosphate N-acetyltransferase | Acetyl-CoA + D-Glucosamine 1-phosphate <-> N-Acetyl-D-glucosamine 1-phosphate + CoA + H+ | cytosol | 2.3.1.4, 2.3.1.157 | glmU | -
UDP-N-acetylglucosamine diphosphorylase | N-Acetyl-D-glucosamine 1-phosphate + H+ + UTP <-> Diphosphate + UDP-N-acetyl-D-glucosamine | cytosol | 2.7.7.23 | glmU | -
UDP-N-acetylglucosamine 2-epimerase | UDP-N-acetyl-D-glucosamine <-> UDP-N-acetyl-D-mannosamine | cytosol | 5.1.3.14 | mnaA | -
UDP-N-acetylglucosamine 1-carboxyvinyltransferase | Phosphoenolpyruvate + UDP-N-acetyl-D-glucosamine -> Phosphate + UDP-N-acetyl-3-O-(1-carboxyvinyl)-D-glucosamine | cytosol | 2.5.1.7 | murAA or murAB | -
UDP-N-acetylenolpyruvoylglucosamine reductase | H+ + NADPH + UDP-N-acetyl-3-O-(1-carboxyvinyl)-D-glucosamine -> NADP+ + UDP-N-acetylmuramate | cytosol | 1.3.1.98 | murB | -
UDP-N-acetylmuramoyl-L-alanine synthetase | L-Alanine + ATP + UDP-N-acetylmuramate -> ADP + H+ + Phosphate + UDP-N-acetylmuramoyl-L-alanine | cytosol | 6.3.2.8 | murC | -
UDP-N-acetylmuramoyl-L-alanyl-D-glutamate synthetase | ATP + D-Glutamate + UDP-N-acetylmuramoyl-L-alanine -> ADP + H+ + Phosphate + UDP-N-acetylmuramoyl-L-alanyl-D-glutamate | cytosol | 6.3.2.9 | murD | -
UDP-N-acetylmuramoyl-L-alanyl-D-glutamyl-meso-2,6-diaminopimelate synthetase | Meso-2,6-Diaminoheptanedioate + ATP + UDP-N-acetylmuramoyl-L-alanyl-D-glutamate -> ADP + H+ + Phosphate + UDP-N-acetylmuramoyl-L-alanyl-D-gamma-glutamyl-meso-2,6-diaminopimelate | cytosol | 6.3.2.13 | murE | -
UTP-glucose-1-phosphate uridylyltransferase (irreversible) | D-Glucose 1-phosphate + H+ + UTP <-> Diphosphate + UDPglucose | cytosol | 2.7.7.9, 2.7.7.64 | gtaB | -
Glutamate racemase | D-Glutamate <-> L-Glutamate | cytosol | 5.1.1.3 | murI or rcmE | -
Glutamine-fructose-6-phosphate transaminase | D-Fructose 6-phosphate + L-Glutamine -> D-Glucosamine 6-phosphate + L-Glutamate | cytosol | 2.6.1.16 | glmS | -
Phosphoglucosamine mutase | D-Glucosamine 1-phosphate <-> D-Glucosamine 6-phosphate | cytosol | 5.4.2.10 | glmM | -
Undecaprenyl-diphosphatase | H2O + Undecaprenyl diphosphate -> H+ + Phosphate + Undecaprenyl phosphate | cytosol | - | uppP | -